GCF_012317185.1 (pascalaldo/bigg_models_data): TCA cycle
Organism: an organism or community that the file does not name
3 reactions and 3 genes.
The model file names no subsystems; reactions are grouped by the subsystem or pathway that their identifiers have in BiGG, VMH, KEGG or MetaCyc, so a group may be only a fragment of its pathway.

1. Pyruvate carboxylase (PC), EC 6.4.1.1
   ATP + Bicarbonate + Pyruvate => ADP + H+ + Oxaloacetate + Phosphate  (cytosol)
   Genes: CLOINNGCF_012317185_12395 or CLOINNGCF_012317185_20935

2. Pyruvate dehydrogenase (dihydrolipoamide dehydrogenase) reversible (PDHcr), EC 1.8.1.4
   Dihydrolipoamide + Nicotinamide adenine dinucleotide => H+ + Lipoamide + Nicotinamide adenine dinucleotide - reduced  (cytosol)
   Genes: CLOINNGCF_012317185_06340

3. Oxoglutarate dehydrogenase (lipoamide) (AKGDa), EC 1.2.4.2
   2-Oxoglutarate + H+ + Lipoamide <=> CO2 + S Succinyldihydrolipoamide  (cytosol)